KBase model GCF_000757825.1: Pyrimidine metabolism
Organism: Cedecea neteri
61 reactions and 45 genes.
The model file names no subsystems; reactions are grouped by the subsystem or pathway that their identifiers have in BiGG, VMH, KEGG or MetaCyc, so a group may be only a fragment of its pathway.

1. ATP:CMP phosphotransferase, EC 2.7.4.14, 2.7.4.25
   ATP + CMP + H+ <-> ADP + CDP  (cytosol)
   Genes: JT31_RS05015

2. 2'-Deoxycytidine diphosphate:oxidized-thioredoxin 2'-oxidoreductase, EC 1.17.4.1
   CDP + trdrd -> H2O + dCDP + trdox  (cytosol)
   Genes: JT31_RS19275 or (JT31_RS16650 and JT31_RS16645 and JT31_RS16640) or JT31_RS19280

3. ATP:dCDP phosphotransferase, EC 2.7.4.6
   ATP + dCDP <-> ADP + dCTP  (cytosol)
   Genes: JT31_RS17440

4. dCTP:cytidine 5'-phosphotransferase, EC 2.7.1.48
   dCTP + Cytidine <-> CMP + H+ + dCDP  (cytosol)
   Genes: JT31_RS19955

5. ATP:dCMP phosphotransferase, EC 2.7.4.14, 2.7.4.25
   ATP + H+ + dCMP <-> ADP + dCDP  (cytosol)
   Genes: JT31_RS05015

6. dCTP:uridine 5'-phosphotransferase, EC 2.7.1.48
   Uridine + dCTP <-> H+ + UMP + dCDP  (cytosol)
   Genes: JT31_RS19955

7. dATP:uridine 5'-phosphotransferase, EC 2.7.1.48
   dATP + Uridine <-> H+ + UMP + dADP  (cytosol)
   Genes: JT31_RS19955

8. UDP-glucose glucophosphohydrolase, EC 3.6.1.45, 3.6.1.8, 3.6.1.9
   H2O + UDP-glucose <-> 2 H+ + Glucose-1-phosphate + UMP  (cytosol)
   Genes: JT31_RS17900

9. dTTP:uridine 5'-phosphotransferase, EC 2.7.1.48
   Uridine + TTP <-> H+ + UMP + dTDP  (cytosol)
   Genes: JT31_RS19955

10. Uridine 5'-monophosphate phosphohydrolase, EC 3.1.3.5
   H2O + UMP -> Phosphate + Uridine  (cytosol)
   Genes: JT31_RS17900

11. UTP:uridine 5'-phosphotransferase, EC 2.7.1.48
   UTP + Uridine <-> UDP + H+ + UMP  (cytosol)
   Genes: JT31_RS19955

12. dGTP:uridine 5'-phosphotransferase, EC 2.7.1.48
   dGTP + Uridine <-> H+ + UMP + dGDP  (cytosol)
   Genes: JT31_RS19955

13. GTP:uridine 5'-phosphotransferase, EC 2.7.1.48
   GTP + Uridine <-> GDP + H+ + UMP  (cytosol)
   Genes: JT31_RS19955

14. ATP:uridine 5'-phosphotransferase, EC 2.7.1.48
   ATP + Uridine <-> ADP + H+ + UMP  (cytosol)
   Genes: JT31_RS19955

15. dUTP:uridine 5'-phosphotransferase, EC 2.7.1.48
   Uridine + dUTP <-> H+ + UMP + dUDP  (cytosol)
   Genes: JT31_RS19955

16. ITP:uridine 5'-phosphotransferase, EC 2.7.1.48
   ITP + Uridine <-> H+ + IDP + UMP  (cytosol)
   Genes: JT31_RS19955

17. ITP:cytidine 5'-phosphotransferase, EC 2.7.1.48
   ITP + Cytidine <-> CMP + H+ + IDP  (cytosol)
   Genes: JT31_RS05015

18. dUTP:cytidine 5'-phosphotransferase, EC 2.7.1.48
   dUTP + Cytidine <-> CMP + H+ + dUDP  (cytosol)
   Genes: JT31_RS19955

19. ATP:dUDP phosphotransferase, EC 2.7.4.6
   ATP + dUDP <-> ADP + dUTP  (cytosol)
   Genes: JT31_RS17440

20. dUTP nucleotidohydrolase, EC 3.6.1.19, 3.6.1.23
   H2O + dUTP -> PPi + 2 H+ + dUMP  (cytosol)
   Genes: JT31_RS11960

21. ATP:deoxyuridine 5'-phosphotransferase, EC 2.7.1.21
   ATP + Deoxyuridine <-> ADP + H+ + dUMP  (cytosol)
   Genes: JT31_RS22505

22. 2'-Deoxyuridine 5'-monophosphate phosphohydrolase, EC 3.1.3.5
   H2O + dUMP -> Phosphate + Deoxyuridine  (cytosol)
   Genes: JT31_RS17900 or (JT31_RS16400 and JT31_RS05725)

23. deoxyuridine:orthophosphate 2-deoxy-D-ribosyltransferase, EC 2.4.2.1, 2.4.2.23, 2.4.2.3
   Phosphate + Deoxyuridine <-> Uracil + deoxyribose-1-phosphate  (cytosol)
   Genes: JT31_RS20300 and JT31_RS03815 and JT31_RS09025

24. uracil hydro-lyase (adding D-ribose 5-phosphate;pseudouridine-5'-phosphate-forming), EC 3.2.-.-, 4.2.1.70
   Uracil + ribose-5-phosphate -> H2O + Pseudouridine 5'-phosphate  (cytosol)
   Genes: (JT31_RS14635 and JT31_RS18925) or (JT31_RS19385 and JT31_RS08700 and JT31_RS00070 and JT31_RS16950 and JT31_RS18515 and JT31_RS04190 and JT31_RS03885)

25. UMP:diphosphate phospho-alpha-D-ribosyltransferase, EC 2.4.2.9
   Uracil + PRPP -> PPi + H+ + UMP  (cytosol)
   Genes: JT31_RS17620

26. Uridine:phosphate alpha-D-ribosyltransferase, EC 2.4.2.2, 2.4.2.3
   Phosphate + Uridine <-> Uracil + Ribose 1-phosphate  (cytosol)
   Genes: JT31_RS11230

27. thymidine:phosphate deoxy-alpha-D-ribosyltransferase, EC 2.4.2.2, 2.4.2.4
   Phosphate + Thymidine <-> Thymine + deoxyribose-1-phosphate  (cytosol)
   Genes: JT31_RS09035

28. 5,10-Methylenetetrahydrofolate:dUMP C-methyltransferase, EC 2.1.1.45
   5-10-Methylenetetrahydrofolate + dUMP -> dTMP + Dihydrofolate  (cytosol)
   Genes: JT31_RS16055

29. Thymidylate 5'-phosphohydrolase, EC 3.1.3.35, 3.1.3.5
   H2O + dTMP -> Phosphate + Thymidine  (cytosol)
   Genes: JT31_RS17900

30. ATP:thymidine 5'-phosphotransferase, EC 2.7.1.21
   ATP + Thymidine <-> ADP + H+ + dTMP  (cytosol)
   Genes: JT31_RS22505

31. ATP:dTMP phosphotransferase, EC 2.7.4.12, 2.7.4.13, 2.7.4.9
   ATP + H+ + dTMP <-> ADP + dTDP  (cytosol)
   Genes: JT31_RS04130

32. dTTP:cytidine 5'-phosphotransferase, EC 2.7.1.48
   TTP + Cytidine <-> CMP + H+ + dTDP  (cytosol)
   Genes: JT31_RS19955

33. ATP:dTDP phosphotransferase, EC 2.7.4.6
   ATP + dTDP <-> ADP + TTP  (cytosol)
   Genes: JT31_RS17440

34. dGTP:cytidine 5'-phosphotransferase, EC 2.7.1.48
   dGTP + Cytidine <-> CMP + H+ + dGDP  (cytosol)
   Genes: JT31_RS19955

35. dATP:cytidine 5'-phosphotransferase, EC 2.7.1.48
   dATP + Cytidine <-> CMP + H+ + dADP  (cytosol)
   Genes: JT31_RS19955

36. dCTP aminohydrolase, EC 3.5.4.13
   H2O + H+ + dCTP -> NH3 + dUTP  (cytosol)
   Genes: JT31_RS19960

37. NADPH:oxidized-thioredoxin oxidoreductase, EC 1.6.4.5, 1.8.1.9
   NADPH + H+ + trdox <-> NADP + trdrd  (cytosol)
   Genes: JT31_RS05100

38. 2'-Deoxyuridine 5'-triphosphate:oxydized-thioredoxin 2'-oxidoreductase, EC 1.17.4.2
   CTP + trdrd -> H2O + dCTP + trdox  (cytosol)
   Genes: JT31_RS14725

39. 2'-Deoxyuridine 5'-triphosphate:oxydized-thioredoxin 2'-oxidoreductase, EC 1.17.4.2
   UTP + trdrd -> H2O + dUTP + trdox  (cytosol)
   Genes: JT31_RS14725

40. 2'-Deoxyuridine 5'-diphosphate:oxidized-thioredoxin 2'-oxidoreductase, EC 1.17.4.1
   UDP + trdrd -> H2O + dUDP + trdox  (cytosol)
   Genes: JT31_RS19275 or (JT31_RS16650 and JT31_RS16645 and JT31_RS16640) or JT31_RS19280

41. ATP:CDP phosphotransferase, EC 2.7.4.6
   ATP + CDP <-> ADP + CTP  (cytosol)
   Genes: JT31_RS17440

42. UTP:ammonia ligase(ADP-forming), EC 6.3.4.2
   ATP + NH3 + UTP <-> ADP + Phosphate + CTP + 2 H+  (cytosol)
   Genes: JT31_RS03810 and JT31_RS16250

43. CTP aminohydrolase, EC 3.5.4.13
   H2O + CTP + H+ -> NH3 + UTP  (cytosol)
   Genes: JT31_RS19960

44. UTP:L-glutamine amido-ligase (ADP-forming), EC 6.3.4.2
   H2O + ATP + L-Glutamine + UTP -> ADP + Phosphate + L-Glutamate + CTP + 2 H+  (cytosol)
   Genes: JT31_RS03810 and JT31_RS16250

45. UTP:cytidine 5'-phosphotransferase, EC 2.7.1.48
   UTP + Cytidine <-> UDP + CMP + H+  (cytosol)
   Genes: JT31_RS19955

46. ATP:UDP phosphotransferase, EC 2.7.4.6
   ATP + UDP <-> ADP + UTP  (cytosol)
   Genes: JT31_RS17440

47. 2'-Deoxycytidine 5'-monophosphate phosphohydrolase, EC 3.1.3.-, 3.1.3.5
   H2O + dCMP -> Phosphate + Deoxycytidine  (cytosol)
   Genes: JT31_RS17900

48. Deoxycytidine aminohydrolase, EC 3.5.4.14, 3.5.4.5
   H2O + H+ + Deoxycytidine -> NH3 + Deoxyuridine  (cytosol)
   Genes: JT31_RS19600

49. Cytosine aminohydrolase, EC 3.5.4.1
   H2O + H+ + Cytosine -> NH3 + Uracil  (cytosol)
   Genes: JT31_RS13780

50. Orotidine-5'-phosphate:diphosphate phospho-alpha-D-ribosyl-transferase, EC 2.4.2.10
   PRPP + Orotate -> PPi + H+ + Orotidylic acid  (cytosol)
   Genes: JT31_RS11970

51. orotidine-5'-phosphate carboxy-lyase (UMP-forming), EC 4.1.1.23
   H+ + Orotidylic acid -> CO2 + UMP  (cytosol)
   Genes: JT31_RS00155

52. (S)-Dihydroorotate amidohydrolase, EC 3.5.2.3
   H2O + S-Dihydroorotate <-> H+ + N-Carbamoyl-L-aspartate  (cytosol)
   Genes: JT31_RS04320

53. 2',3'-Cyclic CMP 3'-nucleotidohydrolase, EC 3.1.4.16
   H2O + 2',3'-Cyclic CMP -> H+ + 3'-CMP  (cytosol)
   Genes: JT31_RS09700

54. Cytidine-5'-monophosphate phosphohydrolase, EC 3.1.3.5, 3.1.3.91
   H2O + CMP -> Phosphate + Cytidine  (cytosol)
   Genes: JT31_RS17900

55. GTP:cytidine 5'-phosphotransferase, EC 2.7.1.-, 2.7.1.48
   GTP + Cytidine <-> GDP + CMP + H+  (cytosol)
   Genes: JT31_RS19955

56. ATP:cytidine 5'-phosphotransferase, EC 2.7.1.-, 2.7.1.213, 2.7.1.48
   ATP + Cytidine <-> ADP + CMP + H+  (cytosol)
   Genes: JT31_RS19955

57. Cytidine aminohydrolase, EC 3.5.4.5
   H2O + H+ + Cytidine -> NH3 + Uridine  (cytosol)
   Genes: JT31_RS19600

58. 2',3'-Cyclic UMP 3'-nucleotidohydrolase, EC 3.1.4.16
   H2O + 2',3'-Cyclic UMP -> H+ + 3'-UMP  (cytosol)
   Genes: JT31_RS09700

59. 5-Methylcytosine aminohydrolase, EC 3.5.4.1
   H2O + H+ + 5-Methylcytosine -> NH3 + Thymine  (cytosol)
   Genes: JT31_RS13780

60. hydrogen-carbonate:L-glutamine amido-ligase (ADP-forming, carbamate-phosphorylating), EC 6.3.5.5
   H2O + 2 ATP + L-Glutamine + H2CO3 -> 2 ADP + Phosphate + L-Glutamate + 2 H+ + Carbamoylphosphate  (cytosol)
   Genes: JT31_RS08765 and JT31_RS08760

61. Carbamoyl-phosphate:L-aspartate carbamoyltransferase, EC 2.1.3.2
   L-Aspartate + Carbamoylphosphate -> Phosphate + H+ + N-Carbamoyl-L-aspartate  (cytosol)
   Genes: JT31_RS14775 or JT31_RS14770

Genes: JT31_RS05015, JT31_RS17440, JT31_RS19955, JT31_RS17900, JT31_RS14725, JT31_RS00155, JT31_RS13780, JT31_RS11970, JT31_RS04320, JT31_RS09700, JT31_RS09035, JT31_RS22505, JT31_RS14635, JT31_RS18925, JT31_RS19385, JT31_RS08700, JT31_RS00070, JT31_RS16950, JT31_RS18515, JT31_RS04190, JT31_RS03885, JT31_RS17620, JT31_RS03810, JT31_RS16250, JT31_RS14775, JT31_RS14770, JT31_RS19960, JT31_RS08765, JT31_RS08760, JT31_RS11230, JT31_RS19600, JT31_RS19275, JT31_RS16650, JT31_RS16645, JT31_RS16640, JT31_RS19280, JT31_RS16400, JT31_RS05725, JT31_RS20300, JT31_RS03815, JT31_RS09025, JT31_RS11960, JT31_RS04130, JT31_RS05100, JT31_RS16055